699034.5.definedminimal (emmamglass/reconstructor): Transport
Organism: an organism or community that the file does not name
47 reactions.
The model file names no subsystems; reactions are grouped by the subsystem or pathway that their identifiers have in BiGG, VMH, KEGG or MetaCyc, so a group may be only a fragment of its pathway.

1. Intracellular_FADH2_transport (rxn32642_c)
   FADH2 [extracellular] ⇌ FADH2 [cytosol]

2. Acyl-[acyl-carrier-protein] transporter, mitochondrial (rxn13152_c)
   Acetyl-ACP [extracellular] ⇌ Acetyl-ACP [cytosol]

3. sphinganine 1-phosphate transport (rxn32535_c)
   Sphinganine 1-phosphate [extracellular] ⇌ Sphinganine 1-phosphate [cytosol]

4. manganese transport in via permease (no H+) (rxn08947_c)
   Mn2+ [extracellular] ⇌ Mn2+ [cytosol]

5. squalene endoplamic reticular transport (rxn09639_c)
   Supraene [extracellular] ⇌ Supraene [cytosol]

6. dAMP transport via diffusion (extracellular to periplasm) (rxn08303_c)
   dAMP [extracellular] ⇌ dAMP [cytosol]

7. Dipeptide transport (ala-his) (rxn30265_c)
   L-ala-L-his [extracellular] ⇌ L-ala-L-his [cytosol]

8. Dipeptide transport (ala-gln) (rxn30269_c)
   L-ala-L-gln [extracellular] ⇌ L-ala-L-gln [cytosol]

9. LalaDgluMdapDala (pentapeptide) transport via diffusion (extracellular to periplasm) (rxn08009_c)
   L-alanine-D-glutamate-meso-2,6-diaminoheptanedioate-D-alanine [extracellular] ⇌ L-alanine-D-glutamate-meso-2,6-diaminoheptanedioate-D-alanine [cytosol]

10. Tricarboxylate Transport Protein (rxn09777_c)
   Isocitrate [extracellular] + Citrate [extracellular] ⇌ Citrate [cytosol] + Isocitrate [cytosol]

11. citrate transport in via Co complex (rxn05522_c)
   H+ [extracellular] + Citrate [extracellular] + Co2+ [extracellular] ⇌ H+ [cytosol] + Citrate [cytosol] + Co2+ [cytosol]

12. Co(III) Reductase: S. oneidensis (rxn13679_c)
   methymenaquinol 7 [extracellular] + 2 Co3+ [extracellular] ⇌ 2 H+ [cytosol] + 2 Co2+ [cytosol] + methylmenaquinone 7 [cytosol]

13. Nitrite Reductase (rxn13734_c), EC 1.7.2.2
   H+ [extracellular] + Nitrite [extracellular] + 3 methymenaquinol 7 [extracellular] ⇌ 3 methylmenaquinone 7 [cytosol] + 2 H2O [cytosol] + NH3 [cytosol]

14. Transport of dethiobiotin, mitochondrial (rxn13121_c)
   Dethiobiotin [extracellular] ⇌ Dethiobiotin [cytosol]

15. Trans-Rxnbwi-115630.Ce.Maizeexp.Udp-N-Acetyl-D-Glucosamine_Udp-N-Acetyl-D-Glucosamine (rxn29913_c)
   UDP-N-acetylglucosamine [extracellular] ⇌ UDP-N-acetylglucosamine [cytosol]

16. ammonium transport out via K+ antiport (rxn10868_c)
   NH3 [extracellular] + K+ [extracellular] ⇌ NH3 [cytosol] + K+ [cytosol]

17. 5-Methyltetrahydrofolate mitochondrial transport via diffusion (rxn09789_c)
   5-Methyltetrahydrofolate [extracellular] ⇌ 5-Methyltetrahydrofolate [cytosol]

18. - (rxn33265_c)
   Canavanine [extracellular] ⇌ Canavanine [cytosol]

19. Light_rxn_1 (rxn31584_c)
   2 NADPH [cytosol] + O2 [cytosol] + 14 H+ [cytosol] → 2 H2O [extracellular] + 2 NADP [cytosol] + 12 H+ [extracellular]

20. L-cystine transport (rxn30258_c)
   (2R)-2-azaniumyl-4-{[(2R)-2-azaniumyl-2-carboxylatoethyl]sulfanyl}butanoate [extracellular] ⇌ (2R)-2-azaniumyl-4-{[(2R)-2-azaniumyl-2-carboxylatoethyl]sulfanyl}butanoate [cytosol]

21. Chloride/Proton Antiport (rxn08233_c)
   2 Cl- [extracellular] + H+ [extracellular] ⇌ H+ [cytosol] + 2 Cl- [cytosol]

22. magnesium (Mg+2) transport in/out via proton antiport (periplasm) (rxn08921_c)
   Mg [extracellular] + 2 H+ [extracellular] ⇌ 2 H+ [cytosol] + Mg [cytosol]

23. Dipeptide transport (ala-leu) (rxn30267_c)
   L-ala-L-leu [extracellular] ⇌ L-ala-L-leu [cytosol]

24. calcium / sodium antiporter (1:1) (rxn08188_c)
   Na+ [extracellular] + Ca2+ [extracellular] ⇌ Ca2+ [cytosol] + Na+ [cytosol]

25. ATP phosphohydrolase (polar-amino-acid-importing) (ID011_c)
   LL-2,6-Diaminopimelate [extracellular] + H2O [cytosol] + ATP [cytosol] → ADP [cytosol] + Phosphate [cytosol] + H+ [cytosol] + LL-2,6-Diaminopimelate [cytosol]

26. Acyl-[acyl-carrier-protein] transporter, mitochondrial (rxn13157_c)
   hexadecanoyl-acp [extracellular] ⇌ hexadecanoyl-acp [cytosol]

27. fatty acid peroxisomal transport (rxn09842_c)
   tetracosanoate [extracellular] ⇌ tetracosanoate [cytosol]

28. Hydrouracil Transport (rxn39244_c)
   Hydrouracil [extracellular] ⇌ Hydrouracil [cytosol]

29. glycerophoglycerol transport via diffusion (extracellular to periplasm) (rxn08562_c)
   Glycerophosphoglycerol [extracellular] ⇌ Glycerophosphoglycerol [cytosol]

30. Trans-Rxnbwi-115486.Ce.Maizeexp.D-Ala-D-Ala_D-Ala-D-Ala (rxn29313_c)
   Ala-Ala [extracellular] ⇌ Ala-Ala [cytosol]

31. Mitochondrial thiamine pyrophosphate carrier 1 (rxn13096_c)
   TPP [extracellular] ⇌ TPP [cytosol]

32. Nitrite Transport In Via Proton Symport, Reversible (rxn05625_c)
   Nitrite [extracellular] + H+ [extracellular] ⇌ H+ [cytosol] + Nitrite [cytosol]

33. fatty acid peroxisomal transport via ABC system (rxn09851_c)
   Tetradecenoyl-CoA [extracellular] + H2O [extracellular] + ATP [cytosol] ⇌ ADP [cytosol] + Phosphate [cytosol] + H+ [cytosol] + Tetradecenoyl-CoA [cytosol]

34. glycero-3-phosphoethanolamine transport via diffusion (extracellular to periplasm) (rxn08560_c)
   Glycerophosphoethanolamine [extracellular] ⇌ Glycerophosphoethanolamine [cytosol]

35. all-trans-Octaprenyl diphosphate (rxn09732_c)
   Farnesylfarnesylgeraniol [extracellular] ⇌ Farnesylfarnesylgeraniol [cytosol]

36. hco3 transport (rxn34228_c)
   H+ [extracellular] + H2CO3 [extracellular] ⇌ H+ [cytosol] + H2CO3 [cytosol]

37. Cotransport of L-leucine and H+ (rxn46214_c)
   2 H+ [extracellular] + 2 L-Leucine [extracellular] ⇌ 2 H+ [cytosol] + 2 L-Leucine [cytosol]

38. Trans-Rxnbwi-115637.Ce.Maizeexp.Val_Val (rxn05669_c)
   H+ [extracellular] + L-Valine [extracellular] ⇌ H+ [cytosol] + L-Valine [cytosol]

39. Biotin uptake (rxn09693_c)
   H+ [extracellular] + BIOT [extracellular] ⇌ H+ [cytosol] + BIOT [cytosol]

40. Pantothenate Reversible Transport Via Proton Symport (rxn05308_c)
   PAN [extracellular] + H+ [extracellular] ⇌ H+ [cytosol] + PAN [cytosol]

41. Cotransport of L-cysteine and H+ (rxn47074_c)
   2 H+ [extracellular] + 2 L-Cysteine [extracellular] ⇌ 2 H+ [cytosol] + 2 L-Cysteine [cytosol]

42. inositol hexakisphosphate transport (diffusion) (rxn32879_c)
   Phytate [extracellular] ⇌ Phytate [cytosol]

43. Light_rxn_2 (rxn31585_c)
   3 ADP [cytosol] + 3 Phosphate [extracellular] + 14 H+ [extracellular] ⇌ 3 H2O [cytosol] + 3 ATP [cytosol] + 11 H+ [cytosol]

44. Trans-Rxnbwi-115637.Ce.Maizeexp.Pro_Pro (rxn05638_c)
   H+ [extracellular] + L-Proline [extracellular] ⇌ H+ [cytosol] + L-Proline [cytosol]

45. Trans-Rxnbwi-115637.Ce.Maizeexp.Ile_Ile (rxn05244_c)
   H+ [extracellular] + L-Isoleucine [extracellular] ⇌ H+ [cytosol] + L-Isoleucine [cytosol]

46. Vitamin B6 Transport (Plasma Membrane) (rxn13097_c)
   Pyridoxol [extracellular] ⇌ Pyridoxol [cytosol]

47. Trans-Rxnbwi-115637.Ce.Maizeexp.Trp_Trp (rxn05663_c), EC 2.A.3.1.-
   L-Tryptophan [extracellular] + H+ [extracellular] ⇌ L-Tryptophan [cytosol] + H+ [cytosol]